One carbon pool by folate in Pseudomonas stutzeri (strain DSM 4166 / CMT.9.A)
Subsystem of Path2Models BMID000000142456, a genome-scale metabolic model of Pseudomonas stutzeri (strain DSM 4166 / CMT.9.A). It holds 25 reactions and 15 genes.
The model assigns no subsystems; reactions are grouped by the KEGG pathway of their KEGG reaction, so a group may be only a fragment of its pathway. Arrows are two-way because the pipeline did not curate directions.

1. 5,10-Methylenetetrahydrofolate:dUMP C-methyltransferase (MNXR5095_i), EC 2.1.1.45
   (6R)-5,10-methylenetetrahydrofolate + dUMP <-> dTMP + dihydrofolate(2-)  (intracellular)
   Genes: PSTAA_0467
   KEGG R02101

2. 5,6,7,8-tetrahydrofolate:NAD+ oxidoreductase (MNXR14705_i), EC 1.5.1.3
   H(+) + NADH(2-) + dihydrofolate(2-) <-> (6S)-5,6,7,8-tetrahydrofolate + NAD(+)  (intracellular)
   Genes: PSTAA_1097 or PSTAA_4168
   KEGG R00936

3. dihydrofolate:NAD+ oxidoreductase (MNXR14999_i), EC 1.5.1.3
   H(+) + NADH(2-) + folate <-> dihydrofolate(2-) + NAD(+)  (intracellular)
   Genes: PSTAA_4168
   KEGG R02235

4. 5,6,7,8-tetrahydrofolate:NADP+ oxidoreductase (MNXR1561_i), EC 1.5.1.3
   H(+) + dihydrofolate(2-) + NADPH <-> NADP(+) + (6S)-5,6,7,8-tetrahydrofolate  (intracellular)
   Genes: PSTAA_1097 or PSTAA_4168
   KEGG R00939

5. dihydrofolate:NADP+ oxidoreductase (MNXR2269_i), EC 1.5.1.3
   H(+) + NADPH + folate <-> dihydrofolate(2-) + NADP(+)  (intracellular)
   Genes: PSTAA_4168
   KEGG R02236

6. 5-methyltetrahydrofolate:NADP+ oxidoreductase (MNXR3645_i), EC 1.5.1.20, 1.7.99.5
   H(+) + (6R)-5,10-methylenetetrahydrofolate + NADPH <-> 5-methyltetrahydrofolate(2-) + NADP(+)  (intracellular)
   Genes: PSTAA_4086
   KEGG R01224

7. 5-Methyltetrahydrofolate:L-homocysteine S-methyltransferase (MNXR3495_i), EC 2.1.1.13, 2.1.1.14
   L-methionine zwitterion + (6S)-5,6,7,8-tetrahydrofolate <-> homocysteine zwitterion + 5-methyltetrahydrofolate(2-)  (intracellular)
   Genes: PSTAA_2250 or PSTAA_2988
   KEGG R00946

8. 5-methyltetrahydrofolate:NAD+ oxidoreductase (MNXR3644_i), EC 1.5.1.20
   H(+) + NADH(2-) + (6R)-5,10-methylenetetrahydrofolate <-> 5-methyltetrahydrofolate(2-) + NAD(+)  (intracellular)
   Genes: PSTAA_4086
   KEGG R07168

9. 5-methyltetrahydrofolate:ferredoxin oxidoreductase (MNXR8683_i), EC 1.5.7.1
   2 H(+) + 2 reduced ferredoxin + (6R)-5,10-methylenetetrahydrofolate <-> 2 oxidized ferredoxin + 5-methyltetrahydrofolate(2-)  (intracellular)
   Genes: PSTAA_4086
   KEGG R01217

10. 5,6,7,8-tetrahydrofolate:NAD+ oxidoreductase (MNXR14706_i), EC 1.5.1.3
   2 H(+) + 2 NADH(2-) + folate <-> (6S)-5,6,7,8-tetrahydrofolate + 2 NAD(+)  (intracellular)
   Genes: PSTAA_4168
   KEGG R00937

11. 5,10-methylenetetrahydrofolate:NAD+ oxidoreductase (MNXR3643_i), EC 1.5.1.15, 1.5.1.5
   (6R)-5,10-methylenetetrahydrofolate + NAD(+) <-> NADH(2-) + (6R)-5,10-methenyltetrahydrofolate  (intracellular)
   Genes: PSTAA_2085
   KEGG R01218

12. R04326 (MNXR15637_i), EC 2.1.2.2
   H2O + N(1)-(5-phospho-D-ribosyl)glycinamide(1-) + (6R)-5,10-methenyltetrahydrofolate <-> 2 H(+) + N(2)-formyl-N(1)-(5-phospho-D-ribosyl)glycinamide(2-) + (6S)-5,6,7,8-tetrahydrofolate  (intracellular)
   Genes: PSTAA_1149 or PSTAA_2969
   KEGG R04326

13. 10-Formyltetrahydrofolate:5'-phosphoribosylglycinamide formyltransferase (MNXR2551_i), EC 2.1.2.2
   H(+) + N(2)-formyl-N(1)-(5-phospho-D-ribosyl)glycinamide(2-) + (6S)-5,6,7,8-tetrahydrofolate <-> 10-formyltetrahydrofolate(2-) + N(1)-(5-phospho-D-ribosyl)glycinamide(1-)  (intracellular)
   Genes: PSTAA_1149 or PSTAA_2969 or PSTAA_3442
   KEGG R04325

14. 10-Formyltetrahydrofolate:5'-phosphoribosyl-5-amino-4-imidazolecarboxamide formyltransferase (MNXR588_i), EC 2.1.2.3
   10-formyltetrahydrofolate(2-) + 5-amino-1-(5-phospho-D-ribosyl)imidazole-4-carboxamide(2-) <-> 5-formamido-1-(5-phospho-D-ribosyl)imidazole-4-carboxamide(2-) + (6S)-5,6,7,8-tetrahydrofolate  (intracellular)
   Genes: PSTAA_3442 or PSTAA_1149 or PSTAA_2969
   KEGG R04560

15. 5,10-Methylenetetrahydrofolate:glycine hydroxymethyltransferase (MNXR2619_i), EC 2.1.2.1
   (6R)-5,10-methylenetetrahydrofolate + H2O + glycine <-> L-serine + (6S)-5,6,7,8-tetrahydrofolate  (intracellular)
   Genes: PSTAA_0902 or PSTAA_4214
   KEGG R00945

16. S-aminomethyldihydrolipoylprotein:(6S)-tetrahydrofolate aminomethyltransferase (ammonia-forming) (MNXR55550_i), EC 2.1.2.10
   NH4(+) + dihydrolipoylprotein + (6R)-5,10-methylenetetrahydrofolate <-> (6S)-5,6,7,8-tetrahydrofolate + S(8)-aminomethyldihydrolipoylprotein  (intracellular)
   Genes: PSTAA_4214 or PSTAA_0902
   KEGG R04125

17. 10-Formyltetrahydrofolate amidohydrolase (MNXR2317_i), EC 3.5.1.10
   H2O + 10-formyltetrahydrofolate(2-) <-> H(+) + formate + (6S)-5,6,7,8-tetrahydrofolate  (intracellular)
   Genes: PSTAA_1124
   KEGG R00944

18. Formate:tetrahydrofolate ligase (ADP-forming) (MNXR2319_i), EC 3.5.4.9, 6.3.4.3
   ATP + formate + (6S)-5,6,7,8-tetrahydrofolate <-> 10-formyltetrahydrofolate(2-) + ADP + phosphate  (intracellular)
   Genes: PSTAA_1149 or PSTAA_2969 or PSTAA_3442
   KEGG R00943

19. 5,10-Methenyltetrahydrofolate 5-hydrolase (decyclizing) (MNXR3641_i), EC 3.5.4.9, 6.3.4.3
   H2O + (6R)-5,10-methenyltetrahydrofolate <-> H(+) + 10-formyltetrahydrofolate(2-)  (intracellular)
   Genes: PSTAA_2085
   KEGG R01655

20. 10-Formyltetrahydrofolate:L-methionyl-tRNA N-formyltransferase (MNXR55425_i), EC 2.1.2.9
   (6S)-5,6,7,8-tetrahydrofolate + N-formylmethionyl-tRNA(fMet) <-> 10-formyltetrahydrofolate(2-) + Met-tRNA(Met)  (intracellular)
   Genes: PSTAA_0021
   KEGG R03940

21. 5,6,7,8-tetrahydrofolate:NADP+ oxidoreductase (MNXR14707_i), EC 1.5.1.3
   2 H(+) + 2 NADPH + folate <-> 2 NADP(+) + (6S)-5,6,7,8-tetrahydrofolate  (intracellular)
   Genes: PSTAA_4168
   KEGG R00940

22. 5,10-methylenetetrahydrofolate:NADP+ oxidoreductase (MNXR3642_i), EC 1.5.1.5
   (6R)-5,10-methylenetetrahydrofolate + NADP(+) <-> (6R)-5,10-methenyltetrahydrofolate + NADPH  (intracellular)
   Genes: PSTAA_2085
   KEGG R01220

23. 5-Formyltetrahydrofolate cyclo-ligase (ADP-forming) (MNXR55443_i), EC 6.3.3.2
   H(+) + ATP + 5-Formyltetrahydrofolate <-> H(+) + (6R)-5,10-methenyltetrahydrofolate + ADP + phosphate  (intracellular)
   Genes: PSTAA_4224
   KEGG R02301

24. S-Aminomethyldihydrolipoylprotein:(6S)-tetrahydrofolate aminomethyltransferase (ammonia-forming) (MNXR55428_i), EC 2.1.2.10
   H2O + (6R)-5,10-methenyltetrahydrofolate <-> H(+) + 5-Formyltetrahydrofolate  (intracellular)
   Genes: PSTAA_4214
   KEGG R02300

25. 5,10-Methylenetetrahydrofolate:D-alanine 2-hydroxymethyltransferase (MNXR14750_i), EC 2.1.2.7
   D-alanine zwitterion + (6R)-5,10-methylenetetrahydrofolate + H2O <-> 2-methylserine zwitterion + (6S)-5,6,7,8-tetrahydrofolate  (intracellular)
   Genes: PSTAA_0902 or PSTAA_4214
   KEGG R01225

Genes: PSTAA_1149, PSTAA_2969, PSTAA_3442, PSTAA_0467, PSTAA_0902, PSTAA_4214, PSTAA_2250, PSTAA_2988, PSTAA_1124, PSTAA_1097, PSTAA_4168, PSTAA_4086, PSTAA_2085, PSTAA_4224, PSTAA_0021